Glycolysis / Gluconeogenesis in Bacillus pseudofirmus (strain OF4)
Subsystem of Path2Models BMID000000141890, a genome-scale metabolic model of Bacillus pseudofirmus (strain OF4). It holds 45 reactions and 84 genes.
The model assigns no subsystems; reactions are grouped by the KEGG pathway of their KEGG reaction, so a group may be only a fragment of its pathway. Arrows are two-way because the pipeline did not curate directions.

1. D-fructose-1,6-bisphosphate D-glyceraldehyde-3-phosphate-lyase (glycerone-phosphate-forming), EC 4.1.2.13
   D-fructofuranose 1,6-bisphosphate(4-) <-> D-glyceraldehyde 3-phosphate + glycerone phosphate  (intracellular)
   Genes: BpOF4_07010 or MetaCyc_GJI9_3824_MONOMER

2. D-glyceraldehyde-3-phosphate:NAD+ oxidoreductase (phosphorylating), EC 1.2.1.12, 1.2.1.13, 1.2.1.59
   H(+) + NADH(2-) + 3-phosphonato-D-glyceroyl phosphate(4-) <-> D-glyceraldehyde 3-phosphate + NAD(+) + phosphate  (intracellular)
   Genes: BpOF4_03310 or BpOF4_05290

3. D-glyceraldehyde-3-phosphate aldose-ketose-isomerase, EC 5.3.1.1
   glycerone phosphate <-> D-glyceraldehyde 3-phosphate  (intracellular)
   Genes: BpOF4_05280 or MetaCyc_GJI9_3482_MONOMER

4. D-glyceraldehyde-3-phosphate:NADP+ oxidoreductase (phosphorylating), EC 1.2.1.13, 1.2.1.59
   H(+) + 3-phosphonato-D-glyceroyl phosphate(4-) + NADPH <-> NADP(+) + D-glyceraldehyde 3-phosphate + phosphate  (intracellular)
   Genes: BpOF4_03310 or BpOF4_05290 or MetaCyc_GJI9_3484_MONOMER or MetaCyc_GJI9_3091_MONOMER or MetaCyc_GJI9_1644_MONOMER

5. D-glyceraldehyde-3-phosphate:ferredoxin oxidoreductase, EC 1.2.7.5, 1.2.7.6
   2 H(+) + 3-phospho-D-glycerate + 2 reduced ferredoxin <-> 2 oxidized ferredoxin + H2O + D-glyceraldehyde 3-phosphate  (intracellular)

6. D-glyceraldehyde 3-phosphate:NADP+ oxidoreductase, EC 1.2.1.9
   H2O + NADP(+) + D-glyceraldehyde 3-phosphate <-> 2 H(+) + 3-phospho-D-glycerate + NADPH  (intracellular)
   Genes: MetaCyc_GJI9_1644_MONOMER or MetaCyc_GJI9_3484_MONOMER

7. 2-Phospho-D-glycerate 2,3-phosphomutase, EC 5.4.2.1, 5.4.2.4
   3-phospho-D-glycerate <-> 2-phospho-D-glycerate  (intracellular)
   Genes: BpOF4_03715 or BpOF4_05275 or BpOF4_16205 or MetaCyc_GJI9_1711_MONOMER or MetaCyc_GJI9_3172_MONOMER or MetaCyc_GJI9_3971_MONOMER or MetaCyc_GJI9_3481_MONOMER

8. 2-phospho-D-glycerate hydro-lyase (phosphoenolpyruvate-forming), EC 4.2.1.11
   H2O + phosphoenolpyruvate <-> 2-phospho-D-glycerate  (intracellular)
   Genes: BpOF4_05270 or MetaCyc_GJI9_3480_MONOMER

9. ATP:3-phospho-D-glycerate 1-phosphotransferase, EC 2.7.2.3
   3-phosphonato-D-glyceroyl phosphate(4-) + ADP <-> 3-phospho-D-glycerate + ATP  (intracellular)
   Genes: BpOF4_05285 or MetaCyc_GJI9_3483_MONOMER

10. pyruvate:ferredoxin 2-oxidoreductase (CoA-acetylating), EC 1.2.7.-, 1.2.7.1
   H(+) + CO(2) + reduced ferredoxin + acetyl-CoA(4-) <-> CoA + oxidized ferredoxin + pyruvate  (intracellular)
   Genes: BpOF4_01065 or BpOF4_01070 or BpOF4_01075 or BpOF4_01080 or BpOF4_01425 or BpOF4_20079

11. pyruvate:thiamin diphosphate acetaldehydetransferase (decarboxylating), EC 1.2.4.1, 2.2.1.6, 4.1.1.1
   H(+) + H(+) + pyruvate + Thiamine diphosphate <-> CO(2) + 2-Hydroxyethyl-ThPP  (intracellular)
   Genes: BpOF4_01075 or BpOF4_01080 or BpOF4_03020 or BpOF4_03025 or BpOF4_12525 or BpOF4_01065 or BpOF4_01070 or BpOF4_01425 or BpOF4_20079

12. R03270, EC 1.2.4.1
   H(+) + [Dihydrolipoyllysine-residue acetyltransferase] S-acetyldihydrolipoyllysine + Thiamine diphosphate <-> 2-Hydroxyethyl-ThPP + Enzyme N6-(lipoyl)lysine  (intracellular)
   Genes: BpOF4_01075 or BpOF4_01080 or BpOF4_01065 or BpOF4_01070 or BpOF4_01425 or BpOF4_20079

13. enzyme N6-(dihydrolipoyl)lysine:NAD+ oxidoreductase, EC 1.8.1.4
   H(+) + NADH(2-) + Enzyme N6-(lipoyl)lysine <-> dihydrolipoylprotein + NAD(+)  (intracellular)
   Genes: BpOF4_01065 or BpOF4_01425 or BpOF4_20079 or BpOF4_18920 or BpOF4_18925 or BpOF4_19535 or BpOF4_19540 or BpOF4_01410 or BpOF4_01415 or BpOF4_01420 or BpOF4_01070 or BpOF4_01075 or BpOF4_01080

14. acetyl-CoA:enzyme N6-(dihydrolipoyl)lysine S-acetyltransferase, EC 2.3.1.12
   dihydrolipoylprotein + acetyl-CoA(4-) <-> CoA + [Dihydrolipoyllysine-residue acetyltransferase] S-acetyldihydrolipoyllysine  (intracellular)
   Genes: BpOF4_01070 or BpOF4_01065 or BpOF4_01075 or BpOF4_01080 or BpOF4_01425 or BpOF4_20079

15. Acetaldehyde:NAD+ oxidoreductase, EC 1.17.1.4, 1.2.1.18, 1.2.1.19, 1.2.1.21, 1.2.1.22, 1.2.1.24, 1.2.1.28, 1.2.1.3, 1.2.1.31, 1.2.1.32, 1.2.1.36, 1.2.1.39, 1.2.1.41, 1.2.1.46, 1.2.1.47, 1.2.1.48, 1.2.1.5, 1.2.1.69, 1.2.1.8, 1.5.1.12
   H2O + acetaldehyde + NAD(+) <-> 2 H(+) + NADH(2-) + acetate  (intracellular)
   Genes: BpOF4_10305 or BpOF4_10520 or BpOF4_12550 or BpOF4_16920 or BpOF4_21524 or MetaCyc_GJI9_4328_MONOMER or MetaCyc_GJI9_511_MONOMER or MetaCyc_GJI9_554_MONOMER or MetaCyc_GJI9_977_MONOMER or MetaCyc_GJI9_1718_MONOMER or MetaCyc_GJI9_1848_MONOMER or MetaCyc_GJI9_3931_MONOMER

16. Acetate:CoA ligase (AMP-forming), EC 6.2.1.1
   diphosphate(3-) + AMP + acetyl-CoA(4-) <-> CoA + acetate + ATP  (intracellular)
   Genes: BpOF4_03545 or BpOF4_03790 or BpOF4_11320 or MetaCyc_GJI9_733_MONOMER or MetaCyc_GJI9_3138_MONOMER or MetaCyc_GJI9_3187_MONOMER

17. Acetaldehyde:NADP+ oxidoreductase, EC 1.2.1.3, 1.2.1.4, 1.2.1.5
   H2O + NADP(+) + acetaldehyde <-> 2 H(+) + acetate + NADPH  (intracellular)
   Genes: BpOF4_10305 or BpOF4_10520 or BpOF4_12550 or BpOF4_16920 or BpOF4_21524

18. Acetate:CoA ligase (ADP-forming), EC 6.2.1.13
   CoA + acetate + ATP <-> acetyl-CoA(4-) + ADP + phosphate  (intracellular)
   Genes: BpOF4_03545 or BpOF4_03790 or BpOF4_11320 or MetaCyc_GJI9_733_MONOMER

19. ethanol:NAD+ oxidoreductase, EC 1.1.1.1, 1.1.1.6, 1.1.1.71, 1.1.1.78
   H(+) + NADH(2-) + acetaldehyde <-> ethanol + NAD(+)  (intracellular)
   Genes: BpOF4_03860 or BpOF4_05195 or BpOF4_21519 or MetaCyc_GJI9_4327_MONOMER or MetaCyc_GJI9_948_MONOMER or MetaCyc_GJI9_3465_MONOMER

20. Ethanol:NADP+ oxidoreductase, EC 1.1.1.1, 1.1.1.184, 1.1.1.191, 1.1.1.2, 1.1.1.21, 1.1.1.215, 1.1.1.263, 1.1.1.265, 1.1.1.283, 1.1.1.71, 1.1.1.72, 1.1.1.79, 1.1.1.91
   H(+) + NADPH + acetaldehyde <-> ethanol + NADP(+)  (intracellular)
   Genes: BpOF4_03860 or BpOF4_05195 or BpOF4_21519

21. ethanol:cytochrome c oxidoreductase, EC 1.1.2.8
   2 H(+) + 2 ferrocytochrome c + acetaldehyde <-> 2 ferricytochrome c + ethanol  (intracellular)
   Genes: BpOF4_03860 or BpOF4_05195 or BpOF4_21519

22. ethanol:cytochrome c oxidoreductase, EC 1.1.2.7
   2 H(+) + 2 a reduced cytochrome cL + acetaldehyde <-> ethanol + 2 Cytochrome cL  (intracellular)
   Genes: BpOF4_03860 or BpOF4_05195 or BpOF4_21519

23. (S)-Lactate:NAD+ oxidoreductase, EC 1.1.1.27
   H(+) + NADH(2-) + pyruvate <-> (S)-lactate + NAD(+)  (intracellular)
   Genes: BpOF4_04835 or MetaCyc_GJI9_4326_MONOMER or MetaCyc_GJI9_3395_MONOMER

24. ATP:oxaloacetate carboxy-lyase (transphosphorylating;phosphoenolpyruvate-forming), EC 4.1.1.49
   CO(2) + ADP + phosphoenolpyruvate <-> ATP + oxaloacetate  (intracellular)
   Genes: BpOF4_04150 or BpOF4_12860 or MetaCyc_GJI9_1039_MONOMER or MetaCyc_GJI9_3259_MONOMER

25. GTP:oxaloacetate carboxy-lyase (adding GTP;phosphoenolpyruvate-forming), EC 4.1.1.32
   H(+) + oxaloacetate + GTP <-> CO(2) + GDP(2-) + phosphoenolpyruvate  (intracellular)
   Genes: BpOF4_04150 or BpOF4_12860 or MetaCyc_GJI9_1039_MONOMER

26. ITP:oxaloacetate carboxy-lyase (adding ITP; phosphoenolpyruvate-forming), EC 4.1.1.32, 4.1.1.49
   H(+) + CO(2) + phosphoenolpyruvate + IDP <-> ITP(3-) + oxaloacetate  (intracellular)
   Genes: BpOF4_04150 or BpOF4_12860

27. ATP:pyruvate 2-O-phosphotransferase, EC 2.7.1.40
   pyruvate + ATP <-> H(+) + ADP + phosphoenolpyruvate  (intracellular)
   Genes: BpOF4_03380 or BpOF4_15425 or MetaCyc_GJI9_3105_MONOMER

28. ATP:D-fructose-6-phosphate 1-phosphotransferase, EC 2.7.1.11
   H(+) + D-fructofuranose 1,6-bisphosphate(4-) + ADP <-> ATP + beta-D-fructofuranose 6-phosphate(2-)  (intracellular)
   Genes: BpOF4_03385 or BpOF4_04925 or BpOF4_06995 or MetaCyc_GJI9_3106_MONOMER

29. D-Fructose-1,6-bisphosphate 1-phosphohydrolase, EC 3.1.3.11
   H2O + D-fructofuranose 1,6-bisphosphate(4-) <-> beta-D-fructofuranose 6-phosphate(2-) + phosphate  (intracellular)
   Genes: BpOF4_04925 or BpOF4_06995 or BpOF4_03385 or MetaCyc_GJI9_3413_MONOMER or MetaCyc_GJI9_3821_MONOMER

30. alpha-D-Glucose 6-phosphate ketol-isomerase, EC 5.3.1.9
   beta-D-fructofuranose 6-phosphate(2-) <-> alpha-D-glucose 6-phosphate(2-)  (intracellular)
   Genes: BpOF4_04585 or MetaCyc_GJI9_3345_MONOMER

31. Protein-N(pai)-phosphohistidine:sugar N(pai)-phosphotransferase, EC 2.7.1.69
   2 H(+) + alpha-D-glucose 6-phosphate(2-) + Protein histidine <-> D-glucopyranose + Protein N(pi)-phospho-L-histidine  (intracellular)
   Genes: BpOF4_07425 or BpOF4_14615

32. Protein-N(pai)-phosphohistidine:sugar N(pai)-phosphotransferase, EC 2.7.1.69
   2 H(+) + arbutin 6-phosphate + Protein histidine <-> hydroquinone O-beta-D-glucopyranoside + Protein N(pi)-phospho-L-histidine  (intracellular)
   Genes: BpOF4_14615

33. Protein-N(pai)-phosphohistidine:sugar N(pai)-phosphotransferase, EC 2.7.1.69
   2 H(+) + salicin-6-phosphate + Protein histidine <-> salicin + Protein N(pi)-phospho-L-histidine  (intracellular)
   Genes: BpOF4_14615

34. alpha-D-Glucose 1-phosphate 1,6-phosphomutase, EC 5.4.2.10, 5.4.2.2, 5.4.2.5, 5.4.2.6, 5.4.2.8
   alpha-D-glucose 6-phosphate(2-) <-> alpha-D-glucose 1-phosphate(2-)  (intracellular)
   Genes: BpOF4_11205 or MetaCyc_GJI9_710_MONOMER

35. alpha-D-Glucose 6-phosphate ketol-isomerase, EC 5.1.3.15, 5.3.1.9
   alpha-D-glucose 6-phosphate(2-) <-> beta-D-glucose 6-phosphate(2-)  (intracellular)
   Genes: BpOF4_04585

36. D-glucose-6-phosphate aldose-ketose-isomerase, EC 5.3.1.9
   beta-D-fructofuranose 6-phosphate(2-) <-> beta-D-glucose 6-phosphate(2-)  (intracellular)
   Genes: BpOF4_04585 or MetaCyc_GJI9_3345_MONOMER

37. ATP:beta-D-glucose 6-phosphotransferase, EC 2.7.1.1, 2.7.1.2
   H(+) + beta-D-glucose 6-phosphate(2-) + ADP <-> beta-D-glucose + ATP  (intracellular)
   Genes: BpOF4_14010 or MetaCyc_GJI9_1274_MONOMER

38. Polyphosphate:D-glucose 6-phosphotransferase, EC 2.7.1.63
   beta-D-glucose + an oligophosphate <-> an oligophosphate + beta-D-glucose 6-phosphate(2-)  (intracellular)
   Genes: BpOF4_14010

39. Polyphosphate:D-glucose 6-phosphotransferase, EC 2.7.1.63
   an oligophosphate + alpha-D-glucose <-> an oligophosphate + alpha-D-glucose 6-phosphate(2-)  (intracellular)
   Genes: BpOF4_14010

40. ATP:alpha-D-glucose 6-phosphotransferase, EC 2.7.1.1, 2.7.1.2
   H(+) + alpha-D-glucose 6-phosphate(2-) + ADP <-> ATP + alpha-D-glucose  (intracellular)
   Genes: BpOF4_14010

41. alpha-D-Glucose 6-phosphate phosphohydrolase, EC 3.1.3.9
   H2O + alpha-D-glucose 6-phosphate(2-) <-> phosphate + alpha-D-glucose  (intracellular)
   Genes: BpOF4_14010

42. ADP:D-glucose 6-phosphotransferase, EC 2.7.1.147
   H(+) + AMP + alpha-D-glucose 6-phosphate(2-) <-> ADP + alpha-D-glucose  (intracellular)
   Genes: BpOF4_14010

43. D-glucose 1-epimerase, EC 5.1.3.3
   beta-D-glucose <-> alpha-D-glucose  (intracellular)

44. ADP:D-glucose 6-phosphotransferase, EC 2.7.1.147
   H(+) + AMP + beta-D-glucose 6-phosphate(2-) <-> beta-D-glucose + ADP  (intracellular)
   Genes: BpOF4_14010

45. ADP:D-fructose-6-phosphate 1-phosphotransferase, EC 2.7.1.146
   H(+) + AMP + D-fructofuranose 1,6-bisphosphate(4-) <-> ADP + beta-D-fructofuranose 6-phosphate(2-)  (intracellular)
   Genes: BpOF4_03385 or BpOF4_04925 or BpOF4_06995

Genes: BpOF4_07010, MetaCyc_GJI9_3824_MONOMER, BpOF4_10305, BpOF4_10520, BpOF4_12550, BpOF4_16920, BpOF4_21524, MetaCyc_GJI9_4328_MONOMER, MetaCyc_GJI9_511_MONOMER, MetaCyc_GJI9_554_MONOMER, MetaCyc_GJI9_977_MONOMER, MetaCyc_GJI9_1718_MONOMER, MetaCyc_GJI9_1848_MONOMER, MetaCyc_GJI9_3931_MONOMER, BpOF4_03860, BpOF4_05195, BpOF4_21519, MetaCyc_GJI9_4327_MONOMER, MetaCyc_GJI9_948_MONOMER, MetaCyc_GJI9_3465_MONOMER, BpOF4_01075, BpOF4_01080, BpOF4_03020, BpOF4_03025, BpOF4_12525, BpOF4_01065, BpOF4_01070, BpOF4_01425, BpOF4_20079, BpOF4_04835, MetaCyc_GJI9_4326_MONOMER, MetaCyc_GJI9_3395_MONOMER, BpOF4_03380, BpOF4_15425, MetaCyc_GJI9_3105_MONOMER, BpOF4_05270, MetaCyc_GJI9_3480_MONOMER, BpOF4_03715, BpOF4_05275, BpOF4_16205, MetaCyc_GJI9_1711_MONOMER, MetaCyc_GJI9_3172_MONOMER, MetaCyc_GJI9_3971_MONOMER, MetaCyc_GJI9_3481_MONOMER, BpOF4_03310, BpOF4_05290, BpOF4_05280, MetaCyc_GJI9_3482_MONOMER, BpOF4_03385, BpOF4_04925, BpOF4_06995, MetaCyc_GJI9_3106_MONOMER, MetaCyc_GJI9_3413_MONOMER, MetaCyc_GJI9_3821_MONOMER, BpOF4_07425, BpOF4_14615, BpOF4_04585, MetaCyc_GJI9_3345_MONOMER, BpOF4_11205, MetaCyc_GJI9_710_MONOMER, BpOF4_14010, MetaCyc_GJI9_1274_MONOMER, BpOF4_18920, BpOF4_18925, BpOF4_19535, BpOF4_19540, BpOF4_01410, BpOF4_01415, BpOF4_01420, BpOF4_05285, MetaCyc_GJI9_3483_MONOMER, BpOF4_04150, BpOF4_12860, MetaCyc_GJI9_1039_MONOMER, MetaCyc_GJI9_3259_MONOMER, BpOF4_03545, BpOF4_03790, BpOF4_11320, MetaCyc_GJI9_733_MONOMER, MetaCyc_GJI9_3138_MONOMER, MetaCyc_GJI9_3187_MONOMER, MetaCyc_GJI9_3484_MONOMER, MetaCyc_GJI9_3091_MONOMER, MetaCyc_GJI9_1644_MONOMER